Starch and sucrose metabolism in Homo sapiens
Subsystem of blankName (saracardoso/Metabolic_Models), a genome-scale metabolic model of Homo sapiens. It holds 38 reactions and 31 genes.

1. MAR04122, EC 1.1.1.22
   H2O + 2 NAD+ + UDP-glucose => 3 H+ + 2 NADH + UDP-glucuronate  (cytosol)
   Genes: UGDH
   Evidence: PMID 9737970, 9850599

2. MAR04837, EC 3.2.1.28
   H2O + trehalose => 2 glucose  (extracellular)
   Genes: TREH or PGGHG
   Evidence: PMID 5125320, 8222277, 8773341, 9427547 Closed in the default model.

3. MAR09727, EC 2.4.1.11
   UDP-glucose => H+ + UDP + glycogen  (cytosol)
   Genes: GYS1 or GYS2 or PPP1R3C or PPP1R3B Closed in the default model.

4. MAR08568, EC 3.2.1.1
   H2O + maltodecaose => fructose + maltononaose  (cytosol)
   Genes: LYZL1 or AMY1B or AMY1C or AMY1A or AMY2B or AMY2A

5. MAR08570, EC 3.2.1.1
   2 H2O + maltononaose => 2 fructose + maltoheptaose  (cytosol)
   Genes: LYZL1 or AMY1B or AMY1C or AMY1A or AMY2B or AMY2A

6. MAR08572, EC 3.2.1.1
   H2O + maltoheptaose => fructose + maltohexaose  (cytosol)
   Genes: LYZL1 or AMY1B or AMY1C or AMY1A or AMY2B or AMY2A

7. MAR08574, EC 3.2.1.1
   H2O + maltohexaose => fructose + maltopentaose  (cytosol)
   Genes: LYZL1 or AMY1B or AMY1C or AMY1A or AMY2B or AMY2A

8. MAR08576, EC 3.2.1.1
   H2O + maltopentaose => fructose + maltotetraose  (cytosol)
   Genes: LYZL1 or AMY1B or AMY1C or AMY1A or AMY2B or AMY2A

9. MAR08578, EC 3.2.1.1
   H2O + maltotetraose => fructose + maltotriose  (cytosol)
   Genes: LYZL1 or AMY1B or AMY1C or AMY1A or AMY2B or AMY2A

10. MAR08591, EC 3.2.1.20
   H2O + maltotriose => glucose + maltose  (cytosol)
   Genes: GANC or MGAM Closed in the default model.

11. MAR08582, EC 3.2.1.1
   H2O + maltose => 2 fructose  (cytosol)
   Genes: LYZL1 or AMY1B or AMY1C or AMY1A or AMY2B or AMY2A

12. MAR08587, EC 3.2.1.20
   H2O + maltose => 2 glucose  (cytosol)
   Genes: GANC or MGAM Closed in the default model.

13. MAR08580, EC 3.2.1.1
   H2O + maltotriose => fructose + maltose  (cytosol)
   Genes: LYZL1 or AMY1B or AMY1C or AMY1A or AMY2B or AMY2A

14. MAR08569, EC 3.2.1.1
   H2O + maltodecaose => glucose + maltononaose  (extracellular)
   Genes: LYZL1 or AMY1B or AMY1C or AMY1A or AMY2B or AMY2A

15. MAR08571, EC 3.2.1.1
   2 H2O + maltononaose => 2 glucose + maltoheptaose  (extracellular)
   Genes: LYZL1 or AMY1B or AMY1C or AMY1A or AMY2B or AMY2A

16. MAR08573, EC 3.2.1.1
   H2O + maltoheptaose => glucose + maltohexaose  (extracellular)
   Genes: LYZL1 or AMY1B or AMY1C or AMY1A or AMY2B or AMY2A

17. MAR08575, EC 3.2.1.1
   H2O + maltohexaose => glucose + maltopentaose  (extracellular)
   Genes: LYZL1 or AMY1B or AMY1C or AMY1A or AMY2B or AMY2A

18. MAR08577, EC 3.2.1.1
   H2O + maltopentaose => glucose + maltotetraose  (extracellular)
   Genes: LYZL1 or AMY1B or AMY1C or AMY1A or AMY2B or AMY2A

19. MAR08579, EC 3.2.1.1
   H2O + maltotetraose => glucose + maltotriose  (extracellular)
   Genes: LYZL1 or AMY1B or AMY1C or AMY1A or AMY2B or AMY2A

20. MAR08581, EC 3.2.1.1
   H2O + maltotriose => glucose + maltose  (extracellular)
   Genes: LYZL1 or AMY1B or AMY1C or AMY1A or AMY2B or AMY2A

21. MAR03989, EC 3.2.1.20
   H2O + maltose => 2 glucose  (extracellular)
   Genes: CAPN3 or GAA or GANC or MGAM
   Evidence: PMID 1885588, 2141837, 3128290, 6362728, 7358666 Closed in the default model.

22. MAR08592, EC 3.2.1.20
   H2O + maltotriose => glucose + maltose  (lysosome)
   Genes: GAA

23. MAR08589, EC 3.2.1.20
   H2O + maltose => 2 glucose  (lysosome)
   Genes: GAA

24. MAR08583, EC 3.2.1.3
   8 H2O + starch structure 1 => 8 glucose + starch structure 2  (extracellular)
   Genes: MGAM Closed in the default model.

25. MAR08584, EC 3.2.1.10
   H2O + starch structure 2 => glucose + maltose  (extracellular)
   Genes: SI Closed in the default model.

26. Alpha-Amylase, Extracellular (Glygn2 -> Glygn4) (MAR00072), EC 3.2.1.1
   8 H2O + glycogenin G4G7 => 8 glucose + Glycogen, Structure 4 (Glycogenin-1,6-{2[1,4-Glc], [1,4-Glc]})  (extracellular)
   Genes: (SLC7A9 and SLC3A1) or SLC3A2 or AMY1B or AMY1C or AMY1A or AMY2B or AMY2A

27. Oligo-1, 6-Glucosidase (Glygn4 -> Glygn5), Extracellular (MAR01560), EC 3.2.1.10
   H2O + Glycogen, Structure 4 (Glycogenin-1,6-{2[1,4-Glc], [1,4-Glc]}) => glucose + Glycogen, Structure 5 (Glycogenin-2[1,4-Glc])  (extracellular)
   Genes: SI Closed in the default model.

28. Alpha, Alpha-Trehalase (MAR01812), EC 3.2.1.28
   H2O + trehalose => 2 glucose  (cytosol)
   Genes: TREH or PGGHG Closed in the default model.

29. UDPglucose Pyrophosphohydrolase (MAR02021), EC 3.6.1.45
   H2O + UDP-glucose => 2 H+ + UMP + glucose-1-phosphate  (extracellular)
   Genes: ENPP3 or ENPP1
   Evidence: PMID 11579996, 11946484, 12429023, 12846830, 1315502, 2822037, 2848456, 3001038, 4403504, 7532398, 7860751, 8001561

30. MAR05395, EC 2.4.1.186
   glycogenin + 8 UDP-glucose => glycogenin G8 + 8 H+ + 8 UDP  (cytosol)
   Genes: GYG2 or GYG1
   Evidence: PMID 12133002, 4475632, 5810070

31. MAR05396, EC 2.4.1.11
   glycogenin G8 + 3 UDP-glucose => glycogenin G11 + 3 H+ + 3 UDP  (cytosol)
   Genes: GYG2 or GYS1 or GYS2 or GYG1
   Evidence: PMID 12133002, 4475632, 5810070

32. MAR05397, EC 2.4.1.18
   glycogenin G11 => glycogenin G4G7  (cytosol)
   Genes: GBE1
   Evidence: PMID 12133002, 4475632, 5810070

33. MAR05398, EC 2.4.1.1
   glycogenin G4G7 + 3 Pi => 3 glucose-1-phosphate + glycogenin G4G4  (cytosol)
   Genes: PYGM or PYGL or PYGB
   Evidence: PMID 12133002, 4475632, 5810070

34. MAR08585, EC 2.7.1.106
   1,3-bisphospho-D-glycerate + glucose-1-phosphate => 3-phospho-D-glycerate + glucose-1,6-bisphosphate  (cytosol)
   Genes: PGM2L1

35. MAR05399, EC 2.4.1.25
   glycogenin G4G4 => glycogenin G7G1  (cytosol)
   Genes: AGL
   Evidence: PMID 12133002, 4475632, 5810070

36. MAR05400, EC 3.2.1.33
   glycogenin G7G1 + H2O => glucose + glycogenin G7  (cytosol)
   Genes: AGL
   Evidence: PMID 12133002, 4475632, 5810070

37. MAR05401, EC 2.4.1.1
   glycogenin G7 + 7 Pi => 7 glucose-1-phosphate + glycogenin  (cytosol)
   Genes: PYGM or PYGL or PYGB
   Evidence: PMID 12133002, 4475632, 5810070

38. Glycogen Debranching Enzyme (MAR01380), EC 3.2.1.33
   glycogenin G4G4 + H2O => glucose + glycogenin G7  (cytosol)
   Genes: AGL
   Evidence: PMID 1374391